S36_minglc_871_04-11-2021 (andreas-wagner-uzh/community-assembly-2022): Exchange and demand reactions
Organism: an organism or community that the file does not name
314 reactions.

Boundary reactions, extracellular space, leaves the system: g3ps; Glucuronate; kdo2-lipid iva; D-Lactate; progly; 3'-CMP; octanoate; Succinate; Pyruvate; Acetaldehyde; malttr; hacolipa; acolipa; glyc3p; ttdca; din; udpacgal; gtp; for; chol; 3amp; glcr; no; 3gmp; gal; idon-L; fald; 3ump; tyr-L; trp-L; D-Malate; acmum; tyrp; tre; adn; cit; csn; fuc-L; arab-L; pppn; ins; udpgal; g3pi; galctn-L; dca; tma; butso3; so2; ddca; cgly; LalaDgluMdapDala; manglyc; adocbl; malthx; ala-L; gly; gthrd; fecrm; xyl-D; fe3; maltpt; no3; so3; cys-D; melib; lipa_cold; skm; feenter; asn-L; cytd; xylu-L; fe3dhbzs; feoxam; udpg; oxam; ptrc; thm; dgmp; ac; peamn; duri; cpgn; 4hba; acac; cys-L; uacgam; gmp; glyc; 3hcinnm; gam6p; his-L; eca4colipa; h2o2; etoh; gua; ade; ump; 23cump; sulfac; rib-D; acgam; 12ppd-R; nac; xmp; 12ppd-S; cbl1; 3hpppn; colipa; 4-hydroxy-5-methyl-3(2H)-furanone; gam; cpgn-un; metsox-S-L; dump; ser-D; cu; 2,5-Diaminopentanoate; tmao; thrp; halipa; fruur; gln-L; glyb; no2; 23cgmp; pro-L; acnam; hdca; n2o; lys-L; akg; hxan; frulys; ile-L; uri; mso3; pacald; lipa; lac-L; man6p; 23dappa; 26dap-M; glyald; taur; 23ccmp; enlipa; pnto-R; dimp; fe3hox; dtmp; glyc2p.
Boundary reactions, extracellular space, leaves the system: gdp; psclys; 2ddglcn; dms; nmn; ppt; mnl; Sorbitol; 5dglcn; alltn; acser; 34dhpac; hxa; tym; tartr-L; inost; g3pg; 14glucan; alaala; but; cmp; ppa; enter; ser-L; f6p; galct-D; anhgm; xtsn; etha; aacald; asp-L; ura; dAMP; fe3dcit; 4abut; metsox-R-L; rmn; 15dap; xan; dopa; glyclt; 23camp; fru; ocdcea; ocdca; galur; pser-L; dcyt; thr-L; hdcea; malt; fe3hox-un; tcynt; gal1p; hom-L; met-D; indole; r5p; g1p; dha; thym; g3pc; sucr; ttdcea; dgsn; lyx-L; acgam1p; orot; galctn-D; cyan; met-L; ppal; cynt; thymd; dad-2; isetac; Fumarate; tsul; leu-L; ethso3; h2s; LalaDgluMdap; gal-bD; ascb-L; pheme; imp; val-L; gsn; ala-B; glu-L; arg-L; dmso; all-D; amp; minohp; urea; acmana; arbtn; arbtn; g3pe; h2; dcmp; fecrm-un; Glycerate; 5'-deoxyribose; acgal; feoxam-un; galt; maltttr; lcts; agm; ala-D; glcn; mmet; spmd; glcur1p; udpglcur; g6p; acgal1p; phe-L; man; mal-L; 4hoxpacd; 3-Hydroxypropanoate; C01013; 5-Methylthio-D-ribose; C03089; L-alanine-D-glutamate; L-alanine-L-glutamate; Arbutin; C06186; Aerobactin; Biotin; C00120; N,N'-diacetylchitobiose; C01674; Core oligosaccharide lipid A diphosphate; fe3hox-un; feoxam-un; L-Galactonate; C15930; Lipoate; C00725; Methanol; C00132; metsox_S__L_e; L-Methionine Sulfoxide; Pyridoxamine; C00534; Pyridoxal; C00250; Pyridoxine; C00314; Quinate; C00296; D-tartrate; C02107.
Boundary reactions, extracellular space, both ways: mg2; o2; cu2; so4; glc-D; pi; h2o; ca2; co2; mobd; Chloride; fe2; mn2; ni2; zn2; cobalt2; k; h; nh4; Chloride; C00698.
Boundary reactions, cytosol, leaves the system: amob.